HOT1A3_Majority_nogap_model_SEED_model (wosnat/HOT1A3-model): Propanoate metabolism
Organism: an organism or community that the file does not name
11 reactions and 15 genes.
The model file names no subsystems; reactions are grouped by the subsystem or pathway that their identifiers have in BiGG, VMH, KEGG or MetaCyc, so a group may be only a fragment of its pathway.

1. ATP propanoate phosphotransferase, EC 2.7.2.1, 2.7.2.15
   ATP + Propionate <-> ADP + Propionyl phosphate  (cytosol_0)
   Genes: ACZ81_RS07130

2. propanoyl CoA phosphate propanoyltransferase, EC 2.3.1.-, 2.3.1.222, 2.3.1.8
   Phosphate + Propionyl-CoA <-> CoA + Propionyl phosphate  (cytosol_0)
   Genes: ACZ81_RS05380 or ACZ81_RS13790 or ACZ81_RS04785 or ACZ81_RS07135 or ACZ81_RS05590

3. 1 aminocyclopropane 1 carboxylate aminohydrolase isomerizing, EC 3.5.99.7, 4.1.99.4-
   H2O + 1-Aminocyclopropane-1-carboxylate <-> NH3 + 2-Oxobutyrate  (cytosol_0)
   Genes: ACZ81_RS15155

4. propanoyl CoA formate C propanoyltransferase, EC 2.3.1.-, 2.3.1.54
   CoA + 2-Oxobutyrate <-> Formate + Propionyl-CoA  (cytosol_0)
   Genes: ACZ81_RS05380 or ACZ81_RS13790 or ACZ81_RS05590 or ACZ81_RS04785

5. propanoyl CoA oxaloacetate C propanoyltransferase thioester hydrolysing 1 carboxyethyl forming, EC 2.3.3.5, 4.1.3.31
   H2O + Oxaloacetate + Propionyl-CoA -> CoA + H+ + 2-Methylcitrate  (cytosol_0)
   Genes: ACZ81_RS15295

6. 2S 3R 3 hydroxybutane 1 2 3 tricarboxylate pyruvate lyase succinate forming, EC 4.1.3.30
   Methylisocitrate <-> Pyruvate + Succinate  (cytosol_0)
   Genes: ACZ81_RS15290

7. glycerone phosphate phosphate lyase methylglyoxal forming, EC 4.2.3.3
   Glycerone-phosphate -> Phosphate + 2-Oxopropanal  (cytosol_0)
   Genes: ACZ81_RS02065 or ACZ81_RS09425

8. aldose reductase (methylglyoxal), EC 1.1.1.-
   NADPH + H+ + 2-Oxopropanal <-> NADP + Acetol  (cytosol_0)
   Genes: ACZ81_RS11975

9. Propane-1,2-diol:NAD+ oxidoreductase, EC 1.1.1.77
   NAD + 1,2-Propanediol <-> NADH + H+ + L-Lactaldehyde  (cytosol_0)
   Genes: ACZ81_RS07000

10. (2S,3R)-3-Hydroxybutane-1,2,3-tricarboxylate hydro-lyase, EC 4.2.1.99
   Methylisocitrate <-> H2O + cis-2-Methylaconitate  (cytosol_0)
   Genes: ACZ81_RS15300

11. Propane-1,3-diol:NAD+ 1-oxidoreductase, EC 1.1.1.1, 1.1.1.202
   NADH + H+ + Propanal <-> NAD + Optal  (cytosol_0)
   Genes: ACZ81_RS11285

Genes: ACZ81_RS05380, ACZ81_RS13790, ACZ81_RS05590, ACZ81_RS04785, ACZ81_RS07135, ACZ81_RS07130, ACZ81_RS15155, ACZ81_RS15295, ACZ81_RS15290, ACZ81_RS02065, ACZ81_RS09425, ACZ81_RS07000, ACZ81_RS15300, ACZ81_RS11975, ACZ81_RS11285